One subsystem of Model Exported from COBRA Toolbox (hongzhonglu/yeast_GEM_multi_omics_analysis), a genome-scale metabolic model of Saccharomyces cerevisiae S288C: 28 reactions and 4 genes.

reaction | equation | compartment | EC | gene rule | PMID
reduced glutathione via ABC system | ATP + glutathione + H2O → ADP + glutathione + H+ + phosphate | cytoplasm | - | YCF1 | -
glutathione transport | glutathione (s_0750) ⇌ glutathione (s_0753) | cytoplasm | - | YCF1 or BPT1 | -
glycogen vacuolar 'transport' via autophagy | glycogen (s_0773) → glycogen (s_0774) | cytoplasm | - | - | -
L-aspartate transport | H+ (s_0802) + L-aspartate (s_0977) → H+ (s_0794) + L-aspartate (s_0973) | cytoplasm | - | AVT6 | -
L-glutamate transport | H+ (s_0802) + L-glutamate (s_0996) → H+ (s_0794) + L-glutamate (s_0991) | cytoplasm | - | AVT6 | -
H+ diffusion | H+ (s_0794) ⇌ H+ (s_0802) | cytoplasm | - | - | -
trehalose vacuolar transport | trehalose (s_1520) ⇌ trehalose (s_1522) | cytoplasm | - | - | -
water diffusion | H2O (s_0803) ⇌ H2O (s_0810) | cytoplasm | - | - | -
Calcium-transporting ATPase 2 (EC 3.6.3.8) (Vacuolar Ca(2+)-ATPase) | H2O + Ca(2+) + ATP → H+ + phosphate + Ca(2+) + ADP | cytoplasm | - | PMC1 | -
L-alanyl-L-glutamate transport in via proton symport | H+ (s_0794) + Ala-Glu (s_4038) ⇌ H+ (s_0802) + Ala-Glu (s_4039) | cytoplasm | - | - | -
Ala-Thr transport via proton symport | H+ (s_0794) + Ala-Thr (s_4041) ⇌ H+ (s_0802) + Ala-Thr (s_4042) | cytoplasm | - | - | -
Gly-Met transport via proton symport | H+ (s_0794) + Gly-Met (s_4086) ⇌ H+ (s_0802) + Gly-Met (s_4087) | cytoplasm | - | - | -
Gly-Gln transport via proton symport | H+ (s_0794) + Gly-Gln (s_4057) ⇌ H+ (s_0802) + Gly-Gln (s_4058) | cytoplasm | - | - | -
Ala-Gln transport via proton symport | H+ (s_0794) + Ala-Gln (s_4035) ⇌ H+ (s_0802) + Ala-Gln (s_4036) | cytoplasm | - | - | -
Ala-His transport via proton symport | H+ (s_0794) + Ala-His (s_4051) ⇌ H+ (s_0802) + Ala-His (s_4052) | cytoplasm | - | - | -
ala-L-asp-L transport via proton symport | H+ (s_0794) + Ala-Asp (s_4120) ⇌ H+ (s_0802) + Ala-Asp (s_4121) | cytoplasm | - | - | -
Gly-Glu transport via proton symport (cytosol to vacuole) | H+ (s_0794) + Gly-Glu (s_4060) ⇌ H+ (s_0802) + Gly-Glu (s_4061) | cytoplasm | - | - | -
L-methionine transport, vacuoluar | L-methionine (s_1029) ⇌ L-methionine (s_3758) | cytoplasm | - | - | -
L-threonine transport, vacuoluar | L-threonine (s_1045) ⇌ L-threonine (s_4043) | cytoplasm | - | - | -
Met-Ala transport via proton symport (cytosol to vacuole) | H+ (s_0794) + Met-Ala (s_4144) ⇌ H+ (s_0802) + Met-Ala (s_3757) | cytoplasm | - | - | -
Ala-Leu transport via proton symport (cytosol to vacuole) | H+ (s_0794) + Ala-Leu (s_4169) ⇌ H+ (s_0802) + Ala-Leu (s_3840) | cytoplasm | - | - | -
L-alanylglycine transport via proton antiport | H+ (s_0794) + Ala-Gly (s_4171) ⇌ H+ (s_0802) + Ala-Gly (s_3838) | cytoplasm | - | - | -
Gly-Asn transport via proton symport | H+ (s_0794) + Gly-Asn (s_4054) ⇌ H+ (s_0802) + Gly-Asn (s_4055) | cytoplasm | - | - | -
L-alanine transport in via proton symport | H+ (s_0794) + L-alanine (s_0955) ⇌ H+ (s_0802) + L-alanine (s_3759) | cytoplasm | - | - | -
Glycine transport (vacuole) | H+ (s_0794) + L-glycine (s_1003) ⇌ H+ (s_0802) + L-glycine (s_3839) | cytoplasm | - | - | -
ATP transport | ATP (s_0434) + ADP (s_3883) ⇌ ADP (s_0394) + ATP (s_3881) | cytoplasm | - | - | -
D-mannose 6-phosphate transport | D-mannose 6-phosphate (s_0574) ⇌ D-mannose 6-phosphate (s_3898) | cytoplasm | - | - | -
polyphosphate transport, v-c | H+ (s_0802) + polyphosphate (s_4290) ⇌ H+ (s_0794) + polyphosphate (s_4018) | cytoplasm | - | - | -

Subsystem: Transport [c, v]